Pathway: Metabolic pathways - Aedoeadaptatus ivorii (part 1 of 3)
KEGG pathway piv01100
Organism: Aedoeadaptatus ivorii (Prokaryotes > Bacteria > other Bacillota > Aedoeadaptatus)
Derived from the reference map by orthology, which does not show that the pathway is active here.
Class: Pathway map

Cobalamin biosynthesis, anaerobic, uroporphyrinogen III => sirohydrochlorin => cobyrinate a,c-diamide (module M00924, complete in this genome):
1) Uroporphyrinogen III <=> Precorrin 2. 2 S-Adenosyl-L-methionine + Uroporphyrinogen III <=> 2 S-Adenosyl-L-homocysteine + Precorrin 2 (R03194, EC 2.1.1.107). Catalysed by uroporphyrinogen III methyltransferase / synthase: cysG (NCTC13079_00962).
2) Precorrin 2 <=> Sirohydrochlorin. Precorrin 2 + NAD+ <=> Sirohydrochlorin + NADH + H+ (R03947, EC 1.3.1.76). Catalysed by precorrin-2 dehydrogenase: sirC (NCTC13079_00960).
3) Sirohydrochlorin <=> Cobalt-sirohydrochlorin. Sirohydrochlorin + Cobalt ion <=> Cobalt-sirohydrochlorin + 2 H+ (R05807, EC 4.99.1.3). Catalysed by sirohydrochlorin cobaltochelatase: cbiK (NCTC13079_00684).
4) Cobalt-sirohydrochlorin <=> Cobalt-factor III. Cobalt-sirohydrochlorin + S-Adenosyl-L-methionine <=> Cobalt-factor III + S-Adenosyl-L-homocysteine (R05808, EC 2.1.1.151). Catalysed by precorrin-2/cobalt-factor-2 C20-methyltransferase: cbiL (NCTC13079_00685).
5) Cobalt-factor III <=> Cobalt-precorrin 4. S-Adenosyl-L-methionine + Cobalt-factor III + Reduced acceptor <=> S-Adenosyl-L-homocysteine + Cobalt-precorrin 4 + Acceptor (R11580, EC 2.1.1.272). Catalysed by precorrin-3B C17-methyltransferase / cobalt-factor III methyltransferase: cbiH (NCTC13079_00693).
6) Cobalt-precorrin 4 <=> Cobalt-precorrin 5A. Cobalt-precorrin 4 + S-Adenosyl-L-methionine <=> Cobalt-precorrin 5A + S-Adenosyl-L-homocysteine (R05810, EC 2.1.1.271). Catalysed by precorrin-4/cobalt-precorrin-4 C11-methyltransferase: cbiF (NCTC13079_00691).
7) Cobalt-precorrin 5A <=> Cobalt-precorrin 5B. Cobalt-precorrin 5A + H2O <=> Cobalt-precorrin 5B + Acetaldehyde (R07772, EC 3.7.1.12). Catalysed by cobalt-precorrin 5A hydrolase: NCTC13079_00692.
8) Cobalt-precorrin 5B <=> Cobalt-precorrin 6. Cobalt-precorrin 5B + S-Adenosyl-L-methionine <=> Cobalt-precorrin 6 + S-Adenosyl-L-homocysteine (R07773, EC 2.1.1.195). Catalysed by cobalt-precorrin-5B (C1)-methyltransferase: NCTC13079_00688.
9) Cobalt-precorrin 6 <=> Cobalt-dihydro-precorrin 6. Cobalt-precorrin 6 + NADH + H+ <=> Cobalt-dihydro-precorrin 6 + NAD+ (R05812, EC 1.3.1.106). Catalysed by precorrin-6A/cobalt-precorrin-6A reductase: cobK (NCTC13079_00694).
10) Cobalt-dihydro-precorrin 6 <=> Cobalt-precorrin 7. Cobalt-dihydro-precorrin 6 + S-Adenosyl-L-methionine <=> Cobalt-precorrin 7 + S-Adenosyl-L-homocysteine + CO2 (R07774, EC 2.1.1.196). Catalysed by cobalt-precorrin-6B (C15)-methyltransferase: cbiT (NCTC13079_00690).
11) Cobalt-precorrin 7 <=> Cobalt-precorrin 8. Cobalt-precorrin 7 + S-Adenosyl-L-methionine <=> Cobalt-precorrin 8 + S-Adenosyl-L-homocysteine (R07775, EC 2.1.1.289). Catalysed by cobalt-precorrin-7 (C5)-methyltransferase: cbiE (NCTC13079_00689).
12) Cobalt-precorrin 8 <=> Cobyrinate (R05814, EC 5.4.99.60). Catalysed by precorrin-8X/cobalt-precorrin-8 methylmutase: cbiC (NCTC13079_00687).
13) Cobyrinate <=> Cob(II)yrinate a,c diamide. Cobyrinate + 2 L-Glutamine + 2 ATP + 2 H2O <=> Cob(II)yrinate a,c diamide + 2 L-Glutamate + 2 ADP + 2 Orthophosphate (R05815, EC 6.3.5.11). Catalysed by cobyrinic acid a,c-diamide synthase: cobB_1 (NCTC13079_00950).

Glycolysis (Embden-Meyerhof pathway), glucose => pyruvate (module M00001, complete in this genome):
1) alpha-D-Glucose <=> alpha-D-Glucose 6-phosphate. ATP + alpha-D-Glucose <=> ADP + alpha-D-Glucose 6-phosphate (R01786, EC 2.7.1.2). Catalysed by glucokinase: nagK (NCTC13079_01195).
2) alpha-D-Glucose 6-phosphate <=> D-Fructose 6-phosphate (R13199, EC 5.3.1.9). Catalysed by glucose-6-phosphate isomerase: pgi (NCTC13079_01052).
3) D-Fructose 6-phosphate <=> D-Fructose 1,6-bisphosphate. ATP + D-Fructose 6-phosphate <=> ADP + D-Fructose 1,6-bisphosphate (R00756, EC 2.7.1.11). Catalysed by 6-phosphofructokinase 1: pfkA (NCTC13079_01386).
4) D-Fructose 1,6-bisphosphate <=> Glycerone phosphate + D-Glyceraldehyde 3-phosphate (R01068, EC 4.1.2.13). Catalysed by fructose-bisphosphate aldolase, class II: fba (NCTC13079_00835).
5) Glycerone phosphate <=> D-Glyceraldehyde 3-phosphate. D-Glyceraldehyde 3-phosphate <=> Glycerone phosphate (R01015, EC 5.3.1.1). Catalysed by triosephosphate isomerase (TIM): tpiA (NCTC13079_00406).
6) D-Glyceraldehyde 3-phosphate <=> 3-Phospho-D-glyceroyl phosphate. D-Glyceraldehyde 3-phosphate + Orthophosphate + NAD+ <=> 3-Phospho-D-glyceroyl phosphate + NADH + H+ (R01061, EC 1.2.1.12). Catalysed by glyceraldehyde 3-phosphate dehydrogenase (phosphorylating): gap (NCTC13079_00404).
7) 3-Phospho-D-glyceroyl phosphate <=> 3-Phospho-D-glycerate. ATP + 3-Phospho-D-glycerate <=> ADP + 3-Phospho-D-glyceroyl phosphate (R01512, EC 2.7.2.3). Catalysed by phosphoglycerate kinase: pgk_tpi (NCTC13079_00405).
8) 3-Phospho-D-glycerate <=> 2-Phospho-D-glycerate. 2-Phospho-D-glycerate <=> 3-Phospho-D-glycerate (R01518, EC 5.4.2.12). Catalysed by 2,3-bisphosphoglycerate-independent phosphoglycerate mutase: gpmI (NCTC13079_00407).
9) 2-Phospho-D-glycerate <=> Phosphoenolpyruvate. 2-Phospho-D-glycerate <=> Phosphoenolpyruvate + H2O (R00658, EC 4.2.1.11). Catalysed by enolase 1/2/3: eno (NCTC13079_00408).
10) Phosphoenolpyruvate <=> Pyruvate. ATP + Pyruvate <=> ADP + Phosphoenolpyruvate (R00200, EC 2.7.1.40). Catalysed by pyruvate kinase: pyk_1 (NCTC13079_01135), pyk_2 (NCTC13079_01385).

UDP-MurNAc biosynthesis, Fru-6P => UDP-MurNAc (module M00995, complete in this genome):
1) D-Fructose 6-phosphate <=> D-Glucosamine 6-phosphate. L-Glutamine + D-Fructose 6-phosphate <=> L-Glutamate + D-Glucosamine 6-phosphate (R00768, EC 2.6.1.16). Catalysed by glutamine---fructose-6-phosphate transaminase (isomerizing): glmS (NCTC13079_00700).
2) D-Glucosamine 6-phosphate <=> alpha-D-Glucosamine 1-phosphate. alpha-D-Glucosamine 1-phosphate <=> D-Glucosamine 6-phosphate (R02060, EC 5.4.2.10). Catalysed by phosphoglucosamine mutase: glmM (NCTC13079_00258).
3) alpha-D-Glucosamine 1-phosphate <=> N-Acetyl-alpha-D-glucosamine 1-phosphate. Acetyl-CoA + alpha-D-Glucosamine 1-phosphate <=> CoA + N-Acetyl-alpha-D-glucosamine 1-phosphate (R05332, EC 2.3.1.157). Catalysed by bifunctional UDP-N-acetylglucosamine pyrophosphorylase / glucosamine-1-phosphate N-acetyltransferase: glmU (NCTC13079_00533).
4) N-Acetyl-alpha-D-glucosamine 1-phosphate <=> UDP-N-acetyl-alpha-D-glucosamine. UTP + N-Acetyl-alpha-D-glucosamine 1-phosphate <=> Diphosphate + UDP-N-acetyl-alpha-D-glucosamine (R00416, EC 2.7.7.23). Catalysed by bifunctional UDP-N-acetylglucosamine pyrophosphorylase / glucosamine-1-phosphate N-acetyltransferase: glmU.
5) UDP-N-acetyl-alpha-D-glucosamine <=> UDP-N-acetyl-3-(1-carboxyvinyl)-D-glucosamine. Phosphoenolpyruvate + UDP-N-acetyl-alpha-D-glucosamine <=> UDP-N-acetyl-3-(1-carboxyvinyl)-D-glucosamine + Orthophosphate (R00660, EC 2.5.1.7). Catalysed by UDP-N-acetylglucosamine 1-carboxyvinyltransferase: murAA (NCTC13079_00411).
6) UDP-N-acetyl-3-(1-carboxyvinyl)-D-glucosamine <=> UDP-N-acetylmuramate. UDP-N-acetylmuramate + NAD+ <=> UDP-N-acetyl-3-(1-carboxyvinyl)-D-glucosamine + NADH + H+ (R03191, EC 1.3.1.98). Catalysed by UDP-N-acetylmuramate dehydrogenase: murB (NCTC13079_01392). Alternatively: UDP-N-acetylmuramate + NADP+ <=> UDP-N-acetyl-3-(1-carboxyvinyl)-D-glucosamine + NADPH + H+ (R03192, EC 1.3.1.98). Catalysed by UDP-N-acetylmuramate dehydrogenase: murB.

NAD biosynthesis, aspartate => quinolinate => NAD (module M00115, complete in this genome):
1) L-Aspartate <=> Iminoaspartate. L-Aspartate + NAD+ <=> Iminoaspartate + NADH + H+ (R07410, EC 1.4.1.21). Catalysed by aspartate dehydrogenase: nadX (NCTC13079_01117). Alternatively: L-Aspartate + NADP+ <=> Iminoaspartate + NADPH + H+ (R07407, EC 1.4.1.21). Catalysed by aspartate dehydrogenase: nadX.
2) Iminoaspartate <=> Quinolinate. Quinolinate + 2 H2O + Orthophosphate <=> Iminoaspartate + Glycerone phosphate (R04292, EC 2.5.1.72). Catalysed by quinolinate synthase: nadA (NCTC13079_01114).
3) Quinolinate <=> Nicotinate D-ribonucleotide. Nicotinate D-ribonucleotide + Diphosphate + CO2 <=> Quinolinate + 5-Phospho-alpha-D-ribose 1-diphosphate (R03348, EC 2.4.2.19). Catalysed by nicotinate-nucleotide pyrophosphorylase (carboxylating): nadC (NCTC13079_01115).
4) Nicotinate D-ribonucleotide <=> Deamino-NAD+. ATP + Nicotinate D-ribonucleotide <=> Diphosphate + Deamino-NAD+ (R03005, EC 2.7.7.18). Catalysed by nicotinate-nucleotide adenylyltransferase: nadD (NCTC13079_00661).
5) Deamino-NAD+ <=> NAD+. ATP + Deamino-NAD+ + Ammonia <=> AMP + Diphosphate + NAD+ (R00189, EC 6.3.1.5). Catalysed by NAD+ synthase: nadE (NCTC13079_00941).

Threonine biosynthesis, aspartate => homoserine => threonine (module M00018, complete in this genome):
1) L-Aspartate <=> 4-Phospho-L-aspartate. ATP + L-Aspartate <=> ADP + 4-Phospho-L-aspartate (R00480, EC 2.7.2.4). Catalysed by aspartate kinase: thrA (NCTC13079_00608).
2) 4-Phospho-L-aspartate <=> L-Aspartate 4-semialdehyde. L-Aspartate 4-semialdehyde + Orthophosphate + NADP+ <=> 4-Phospho-L-aspartate + NADPH + H+ (R02291, EC 1.2.1.11). Catalysed by aspartate-semialdehyde dehydrogenase: asd (NCTC13079_00088).
3) L-Aspartate 4-semialdehyde <=> L-Homoserine. L-Homoserine + NAD+ <=> L-Aspartate 4-semialdehyde + NADH + H+ (R01773, EC 1.1.1.3). Catalysed by homoserine dehydrogenase: hom (NCTC13079_00089). Alternatively: L-Homoserine + NADP+ <=> L-Aspartate 4-semialdehyde + NADPH + H+ (R01775, EC 1.1.1.3). Catalysed by homoserine dehydrogenase: hom.
4) L-Homoserine <=> O-Phospho-L-homoserine. ATP + L-Homoserine <=> ADP + O-Phospho-L-homoserine (R01771, EC 2.7.1.39). Catalysed by homoserine kinase: thrB (NCTC13079_00564).
5) O-Phospho-L-homoserine <=> L-Threonine. O-Phospho-L-homoserine + H2O <=> L-Threonine + Orthophosphate (R01466, EC 4.2.3.1). Catalysed by threonine synthase: thrC (NCTC13079_00563).

Citrate cycle, first carbon oxidation, oxaloacetate => 2-oxoglutarate (module M00010, complete in this genome):
1) Oxaloacetate + Acetyl-CoA <=> Citrate. Citrate + CoA <=> Acetyl-CoA + H2O + Oxaloacetate (R00351, EC 2.3.3.1, 2.3.3.5). Catalysed by citrate synthase: gltA (NCTC13079_01417).
2) Citrate <=> Isocitrate. Citrate <=> cis-Aconitate + H2O (R01325, EC 4.2.1.3). Catalysed by aconitate hydratase: dmdA (NCTC13079_01415). Then: Isocitrate <=> cis-Aconitate + H2O (R01900, EC 4.2.1.3). Catalysed by aconitate hydratase: dmdA. Alternatively: Citrate <=> Isocitrate (R01324, EC 4.2.1.3). Catalysed by aconitate hydratase: dmdA.
3) Isocitrate <=> 2-Oxoglutarate. Isocitrate + NAD+ <=> 2-Oxoglutarate + CO2 + NADH + H+ (R00709, EC 1.1.1.41). Catalysed by isocitrate dehydrogenase (NAD+): icd (NCTC13079_01416).

Pentose phosphate pathway, non-oxidative phase, fructose-6P => ribose-5P (module M00007, complete in this genome):
1) D-Fructose 6-phosphate + D-Glyceraldehyde 3-phosphate <=> D-Erythrose 4-phosphate + D-Xylulose 5-phosphate (R01067, EC 2.2.1.1). Catalysed by transketolase: tkt (NCTC13079_01036).
2) D-Erythrose 4-phosphate + D-Fructose 6-phosphate <=> Sedoheptulose 7-phosphate + D-Glyceraldehyde 3-phosphate. Sedoheptulose 7-phosphate + D-Glyceraldehyde 3-phosphate <=> D-Erythrose 4-phosphate + D-Fructose 6-phosphate (R08575, EC 2.2.1.2). Catalysed by transaldolase: tal (NCTC13079_00834).
3) Sedoheptulose 7-phosphate + D-Glyceraldehyde 3-phosphate <=> D-Ribose 5-phosphate + D-Xylulose 5-phosphate (R01641, EC 2.2.1.1). Catalysed by transketolase: tkt.
4) D-Xylulose 5-phosphate <=> D-Ribulose 5-phosphate. D-Ribulose 5-phosphate <=> D-Xylulose 5-phosphate (R01529, EC 5.1.3.1). Catalysed by ribulose-phosphate 3-epimerase: rpe (NCTC13079_00776).
5) D-Ribulose 5-phosphate <=> D-Ribose 5-phosphate. D-Ribose 5-phosphate <=> D-Ribulose 5-phosphate (R01056, EC 5.3.1.6). Catalysed by ribose 5-phosphate isomerase B: rpiB (NCTC13079_00317).

Coenzyme A biosynthesis, pantothenate => CoA (module M00120, complete in this genome):
1) Pantothenate <=> D-4'-Phosphopantothenate. ATP + Pantothenate <=> ADP + D-4'-Phosphopantothenate (R03018, EC 2.7.1.33). Catalysed by type III pantothenate kinase: coaX (NCTC13079_01332).
2) D-4'-Phosphopantothenate <=> (R)-4'-Phosphopantothenoyl-L-cysteine. CTP + D-4'-Phosphopantothenate + L-Cysteine <=> CMP + Diphosphate + (R)-4'-Phosphopantothenoyl-L-cysteine (R04231, EC 6.3.2.5). Catalysed by phosphopantothenoylcysteine decarboxylase / phosphopantothenate---cysteine ligase: coaBC (NCTC13079_00766).
3) (R)-4'-Phosphopantothenoyl-L-cysteine <=> Pantetheine 4'-phosphate. (R)-4'-Phosphopantothenoyl-L-cysteine <=> Pantetheine 4'-phosphate + CO2 (R03269, EC 4.1.1.36). Catalysed by phosphopantothenoylcysteine decarboxylase / phosphopantothenate---cysteine ligase: coaBC.
4) Pantetheine 4'-phosphate <=> Dephospho-CoA. ATP + Pantetheine 4'-phosphate <=> Diphosphate + Dephospho-CoA (R03035, EC 2.7.7.3). Catalysed by pantetheine-phosphate adenylyltransferase: coaD (NCTC13079_00783).
5) Dephospho-CoA <=> CoA. ATP + Dephospho-CoA <=> ADP + CoA (R00130, EC 2.7.1.24). Catalysed by dephospho-CoA kinase: coaE (NCTC13079_00632).

C1-unit interconversion, prokaryotes (module M00140, complete in this genome):
1) Tetrahydrofolate <=> 5,10-Methylenetetrahydrofolate. 5,10-Methylenetetrahydrofolate + Glycine + H2O <=> Tetrahydrofolate + L-Serine (R00945, EC 2.1.2.1). Catalysed by glycine hydroxymethyltransferase: glyA (NCTC13079_00711).
2) 5,10-Methylenetetrahydrofolate <=> 5,10-Methenyltetrahydrofolate. 5,10-Methylenetetrahydrofolate + NADP+ <=> 5,10-Methenyltetrahydrofolate + NADPH (R01220, EC 1.5.1.5). Catalysed by methylenetetrahydrofolate dehydrogenase (NADP+) / methenyltetrahydrofolate cyclohydrolase: folD (NCTC13079_00946).
3) 5,10-Methenyltetrahydrofolate <=> 10-Formyltetrahydrofolate. 5,10-Methenyltetrahydrofolate + H2O <=> 10-Formyltetrahydrofolate + H+ (R01655, EC 3.5.4.9). Catalysed by methylenetetrahydrofolate dehydrogenase (NADP+) / methenyltetrahydrofolate cyclohydrolase: folD.
4) 10-Formyltetrahydrofolate <=> Tetrahydrofolate. Tetrahydrofolate + Formate + ATP <=> ADP + Orthophosphate + 10-Formyltetrahydrofolate (R00943, EC 6.3.4.3). Catalysed by formate--tetrahydrofolate ligase: fhs (NCTC13079_00760).

Thiamine salvage pathway, HMP/HET => TMP (module M00899, complete in this genome):
1) 5-(2-Hydroxyethyl)-4-methylthiazole <=> 4-Methyl-5-(2-phosphooxyethyl)thiazole. ATP + 5-(2-Hydroxyethyl)-4-methylthiazole <=> ADP + 4-Methyl-5-(2-phosphooxyethyl)thiazole (R04448, EC 2.7.1.50). Catalysed by hydroxyethylthiazole kinase: thiM (NCTC13079_01339).
2) New starting compound: 4-Amino-5-hydroxymethyl-2-methylpyrimidine <=> 4-Amino-2-methyl-5-(phosphooxymethyl)pyrimidine. ATP + 4-Amino-5-hydroxymethyl-2-methylpyrimidine <=> ADP + 4-Amino-2-methyl-5-(phosphooxymethyl)pyrimidine (R03471, EC 2.7.1.49). Catalysed by hydroxymethylpyrimidine/phosphomethylpyrimidine kinase: thiD (NCTC13079_01337).
3) 4-Amino-2-methyl-5-(phosphooxymethyl)pyrimidine <=> 4-Amino-5-hydroxymethyl-2-methylpyrimidine diphosphate. ATP + 4-Amino-2-methyl-5-(phosphooxymethyl)pyrimidine <=> ADP + 4-Amino-5-hydroxymethyl-2-methylpyrimidine diphosphate (R04509, EC 2.7.4.7). Catalysed by hydroxymethylpyrimidine/phosphomethylpyrimidine kinase: thiD.
4) 4-Amino-5-hydroxymethyl-2-methylpyrimidine diphosphate + 4-Methyl-5-(2-phosphooxyethyl)thiazole <=> Thiamin monophosphate. 4-Amino-5-hydroxymethyl-2-methylpyrimidine diphosphate + 4-Methyl-5-(2-phosphooxyethyl)thiazole <=> Diphosphate + Thiamin monophosphate (R03223, EC 2.5.1.3). Catalysed by thiamine-phosphate pyrophosphorylase: thiE_1 (NCTC13079_01338), thiE_2 (NCTC13079_01342).

C10-C20 isoprenoid biosynthesis, bacteria (module M00364, complete in this genome):
1) Dimethylallyl diphosphate + Isopentenyl diphosphate <=> Geranyl diphosphate. Dimethylallyl diphosphate + Isopentenyl diphosphate <=> Diphosphate + Geranyl diphosphate (R01658, EC 2.5.1.1). Catalysed by geranylgeranyl diphosphate synthase, type II: NCTC13079_00740.
2) Geranyl diphosphate + Isopentenyl diphosphate <=> trans,trans-Farnesyl diphosphate. Geranyl diphosphate + Isopentenyl diphosphate <=> Diphosphate + trans,trans-Farnesyl diphosphate (R02003, EC 2.5.1.10). Catalysed by geranylgeranyl diphosphate synthase, type II: NCTC13079_00740.
3) trans,trans-Farnesyl diphosphate + Isopentenyl diphosphate <=> Geranylgeranyl diphosphate. trans,trans-Farnesyl diphosphate + Isopentenyl diphosphate <=> Diphosphate + Geranylgeranyl diphosphate (R02061, EC 2.5.1.29). Catalysed by geranylgeranyl diphosphate synthase, type II: NCTC13079_00740.

Glycogen biosynthesis, glucose-1P => glycogen/starch (module M00854, complete in this genome):
1) D-Glucose 1-phosphate <=> UDP-glucose. Reaction R00289. No gene is listed for this step.
2) UDP-glucose <=> Amylose. Reaction R00292. No gene is listed for this step.
3) From the substrate of step 1: D-Glucose 1-phosphate <=> ADP-glucose. ATP + D-Glucose 1-phosphate <=> Diphosphate + ADP-glucose (R00948, EC 2.7.7.27). Catalysed by glucose-1-phosphate adenylyltransferase: glgC_1 (NCTC13079_00166), glgC_2 (NCTC13079_00167).
4) ADP-glucose <=> Amylose. ADP-glucose + Amylose <=> ADP + Amylose (R02421, EC 2.4.1.21). Catalysed by starch synthase: glgA (NCTC13079_00168).
5) Amylose <=> Starch (R02110, EC 2.4.1.18). Catalysed by 1,4-alpha-glucan branching enzyme: glgB (NCTC13079_00165).

Cysteine biosynthesis, serine => cysteine (module M00021, complete in this genome):
1) L-Serine <=> O-Acetyl-L-serine. L-Serine + Acetyl-CoA <=> O-Acetyl-L-serine + CoA (R00586, EC 2.3.1.30). Catalysed by serine O-acetyltransferase: cysE (NCTC13079_01530).
2) O-Acetyl-L-serine + Hydrogen sulfide <=> L-Cysteine. O-Acetyl-L-serine + Hydrogen sulfide <=> L-Cysteine + Acetate (R00897, EC 2.5.1.47). Catalysed by cysteine synthase: cysK (NCTC13079_01531).

Phosphate acetyltransferase-acetate kinase pathway, acetyl-CoA => acetate (module M00579, complete in this genome):
1) Acetyl-CoA <=> Acetyl phosphate. Acetyl-CoA + Orthophosphate <=> CoA + Acetyl phosphate (R00230, EC 2.3.1.8). Catalysed by phosphate acetyltransferase: pta (NCTC13079_00329).
2) Acetyl phosphate <=> Acetate. ATP + Acetate <=> ADP + Acetyl phosphate (R00315, EC 2.7.2.1). Catalysed by acetate kinase: ackA (NCTC13079_00786).

Glycogen degradation, glycogen => glucose-6P (module M00855, complete in this genome):
1) Starch <=> D-Glucose 1-phosphate. Starch + Orthophosphate <=> Amylose + D-Glucose 1-phosphate (R02111, EC 2.4.1.1). Catalysed by glycogen phosphorylase: malP (NCTC13079_00617); 4-alpha-glucanotransferase: malQ (NCTC13079_00616); pullulanase: amyX (NCTC13079_00169).
2) D-Glucose 1-phosphate <=> D-Glucose 6-phosphate (R08639, EC 5.4.2.2). Catalysed by phosphoglucomutase: pgcA (NCTC13079_00971).

Reductive pentose phosphate cycle (Calvin cycle) (module M00165, partly present):
1) CO2 + D-Ribulose 1,5-bisphosphate <=> 3-Phospho-D-glycerate. Reaction R00024. No gene is listed for this step.
2) 3-Phospho-D-glycerate <=> 3-Phospho-D-glyceroyl phosphate. Reaction R01512 (pgk_tpi), as in step 7 of module M00001.
3) 3-Phospho-D-glyceroyl phosphate <=> D-Glyceraldehyde 3-phosphate. Reaction R01061 (gap), as in step 6 of module M00001.
4) D-Glyceraldehyde 3-phosphate <=> Glycerone phosphate. Reaction R01015 (tpiA), as in step 5 of module M00001.
5) D-Glyceraldehyde 3-phosphate + Glycerone phosphate <=> D-Fructose 1,6-bisphosphate. Reaction R01068 (fba), as in step 4 of module M00001.
6) D-Fructose 1,6-bisphosphate <=> D-Fructose 6-phosphate. D-Fructose 1,6-bisphosphate + H2O <=> D-Fructose 6-phosphate + Orthophosphate (R00762, EC 3.1.3.11). Catalysed by fructose-1,6-bisphosphatase II: glpX (NCTC13079_00833); fructose-1,6-bisphosphatase III: fbp (NCTC13079_01509).
7) D-Fructose 6-phosphate + D-Glyceraldehyde 3-phosphate <=> D-Erythrose 4-phosphate + D-Xylulose 5-phosphate. Reaction R01067 (tkt), as in step 1 of module M00007.
8) D-Erythrose 4-phosphate + Glycerone phosphate <=> Sedoheptulose 1,7-bisphosphate. Sedoheptulose 1,7-bisphosphate <=> Glycerone phosphate + D-Erythrose 4-phosphate (R01829, EC 4.1.2.13). Catalysed by fructose-bisphosphate aldolase, class II: fba.
9) From the product of step 7: D-Erythrose 4-phosphate + D-Fructose 6-phosphate <=> Sedoheptulose 7-phosphate + D-Glyceraldehyde 3-phosphate. Reaction R08575 (tal), as in step 2 of module M00007.
10) From the product of step 8: Sedoheptulose 1,7-bisphosphate <=> Sedoheptulose 7-phosphate. Reaction R01845. No gene is listed for this step.
11) Sedoheptulose 7-phosphate + D-Glyceraldehyde 3-phosphate <=> D-Ribose 5-phosphate + D-Xylulose 5-phosphate. Reaction R01641 (tkt), as in step 3 of module M00007.
12) D-Ribose 5-phosphate <=> D-Ribulose 5-phosphate. Reaction R01056 (rpiB), as in step 5 of module M00007.
13) From the product of step 11: D-Xylulose 5-phosphate <=> D-Ribulose 5-phosphate. Reaction R01529 (rpe), as in step 4 of module M00007.
14) D-Ribulose 5-phosphate <=> D-Ribulose 1,5-bisphosphate. Reaction R01523. No gene is listed for this step.

Riboflavin biosynthesis, plants and bacteria, GTP => riboflavin/FMN/FAD (module M00125, partly present):
1) GTP <=> 2,5-Diamino-6-(5-phospho-D-ribosylamino)pyrimidin-4(3H)-one. GTP + 4 H2O <=> Formate + 2,5-Diamino-6-(5-phospho-D-ribosylamino)pyrimidin-4(3H)-one + 2 Orthophosphate (R00425, EC 3.5.4.25). Catalysed by 3,4-dihydroxy 2-butanone 4-phosphate synthase / GTP cyclohydrolase II: ribBA (NCTC13079_00487).
2) 2,5-Diamino-6-(5-phospho-D-ribosylamino)pyrimidin-4(3H)-one <=> 5-Amino-6-(5'-phosphoribosylamino)uracil. 2,5-Diamino-6-(5-phospho-D-ribosylamino)pyrimidin-4(3H)-one + H2O <=> 5-Amino-6-(5'-phosphoribosylamino)uracil + Ammonia (R03459, EC 3.5.4.26). Catalysed by diaminohydroxyphosphoribosylaminopyrimidine deaminase / 5-amino-6-(5-phosphoribosylamino)uracil reductase: ribD (NCTC13079_00485).
3) 5-Amino-6-(5'-phosphoribosylamino)uracil <=> 5-Amino-6-(5'-phospho-D-ribitylamino)uracil. 5-Amino-6-(5'-phospho-D-ribitylamino)uracil + NADP+ <=> 5-Amino-6-(5'-phosphoribosylamino)uracil + NADPH + H+ (R03458, EC 1.1.1.193). Catalysed by diaminohydroxyphosphoribosylaminopyrimidine deaminase / 5-amino-6-(5-phosphoribosylamino)uracil reductase: ribD.
4) 5-Amino-6-(5'-phospho-D-ribitylamino)uracil <=> 5-Amino-6-(1-D-ribitylamino)uracil. Reaction R07280. No gene is listed for this step.
5) New starting compound: D-Ribulose 5-phosphate <=> L-3,4-Dihydroxybutan-2-one 4-phosphate. D-Ribulose 5-phosphate <=> L-3,4-Dihydroxybutan-2-one 4-phosphate + Formate (R07281, EC 4.1.99.12). Catalysed by 3,4-dihydroxy 2-butanone 4-phosphate synthase / GTP cyclohydrolase II: ribBA.
6) 5-Amino-6-(1-D-ribitylamino)uracil + L-3,4-Dihydroxybutan-2-one 4-phosphate <=> 6,7-Dimethyl-8-(D-ribityl)lumazine. 5-Amino-6-(1-D-ribitylamino)uracil + L-3,4-Dihydroxybutan-2-one 4-phosphate <=> 6,7-Dimethyl-8-(D-ribityl)lumazine + 2 H2O + Orthophosphate (R04457, EC 2.5.1.78). Catalysed by 6,7-dimethyl-8-ribityllumazine synthase: ribH (NCTC13079_00488).
7) 6,7-Dimethyl-8-(D-ribityl)lumazine <=> Riboflavin. 2 6,7-Dimethyl-8-(D-ribityl)lumazine <=> Riboflavin + 5-Amino-6-(1-D-ribitylamino)uracil (R00066, EC 2.5.1.9). Catalysed by riboflavin synthase: ribE (NCTC13079_00486).
8) Riboflavin <=> FMN. ATP + Riboflavin <=> ADP + FMN (R00549, EC 2.7.1.26). Catalysed by riboflavin kinase / FMN adenylyltransferase: ribF (NCTC13079_00806).
9) FMN <=> FAD. ATP + FMN <=> Diphosphate + FAD (R00161, EC 2.7.7.2). Catalysed by riboflavin kinase / FMN adenylyltransferase: ribF.

De novo purine biosynthesis, PRPP + glutamine => IMP (module M00048, partly present):
1) 5-Phospho-alpha-D-ribose 1-diphosphate + L-Glutamine <=> 5-Phosphoribosylamine. 5-Phosphoribosylamine + Diphosphate + L-Glutamate <=> L-Glutamine + 5-Phospho-alpha-D-ribose 1-diphosphate + H2O (R01072, EC 2.4.2.14). Catalysed by amidophosphoribosyltransferase: purF (NCTC13079_01293).
2) 5-Phosphoribosylamine <=> 5'-Phosphoribosylglycinamide. Reaction R04144. No gene is listed for this step.
3) 5'-Phosphoribosylglycinamide <=> 5'-Phosphoribosyl-N-formylglycinamide. 10-Formyltetrahydrofolate + 5'-Phosphoribosylglycinamide <=> Tetrahydrofolate + 5'-Phosphoribosyl-N-formylglycinamide (R04325, EC 2.1.2.2). Catalysed by phosphoribosylglycinamide formyltransferase 1: purN (NCTC13079_01291).
4) 5'-Phosphoribosyl-N-formylglycinamide <=> 2-(Formamido)-N1-(5'-phosphoribosyl)acetamidine. ATP + 5'-Phosphoribosyl-N-formylglycinamide + L-Glutamine + H2O <=> ADP + Orthophosphate + 2-(Formamido)-N1-(5'-phosphoribosyl)acetamidine + L-Glutamate (R04463, EC 6.3.5.3). Catalysed by phosphoribosylformylglycinamidine synthase: purD (NCTC13079_01289).
5) 2-(Formamido)-N1-(5'-phosphoribosyl)acetamidine <=> Aminoimidazole ribotide. ATP + 2-(Formamido)-N1-(5'-phosphoribosyl)acetamidine <=> ADP + Orthophosphate + Aminoimidazole ribotide (R04208, EC 6.3.3.1). Catalysed by phosphoribosylformylglycinamidine cyclo-ligase: purM (NCTC13079_01292).
6) Aminoimidazole ribotide <=> 5-Carboxyamino-1-(5-phospho-D-ribosyl)imidazole. Reaction R07404. No gene is listed for this step.
7) 5-Carboxyamino-1-(5-phospho-D-ribosyl)imidazole <=> 1-(5-Phospho-D-ribosyl)-5-amino-4-imidazolecarboxylate (R07405, EC 5.4.99.18). Catalysed by 5-(carboxyamino)imidazole ribonucleotide mutase: purE_1 (NCTC13079_00759).
8) 1-(5-Phospho-D-ribosyl)-5-amino-4-imidazolecarboxylate <=> 1-(5'-Phosphoribosyl)-5-amino-4-(N-succinocarboxamide)-imidazole. ATP + 1-(5-Phospho-D-ribosyl)-5-amino-4-imidazolecarboxylate + L-Aspartate <=> ADP + Orthophosphate + 1-(5'-Phosphoribosyl)-5-amino-4-(N-succinocarboxamide)-imidazole (R04591, EC 6.3.2.6). Catalysed by phosphoribosylaminoimidazole-succinocarboxamide synthase: purC (NCTC13079_01356).
9) 1-(5'-Phosphoribosyl)-5-amino-4-(N-succinocarboxamide)-imidazole <=> 1-(5'-Phosphoribosyl)-5-amino-4-imidazolecarboxamide. Reaction R04559. No gene is listed for this step.
10) 1-(5'-Phosphoribosyl)-5-amino-4-imidazolecarboxamide <=> 1-(5'-Phosphoribosyl)-5-formamido-4-imidazolecarboxamide. 10-Formyltetrahydrofolate + 1-(5'-Phosphoribosyl)-5-amino-4-imidazolecarboxamide <=> Tetrahydrofolate + 1-(5'-Phosphoribosyl)-5-formamido-4-imidazolecarboxamide (R04560, EC 2.1.2.3). Catalysed by phosphoribosylaminoimidazolecarboxamide formyltransferase / IMP cyclohydrolase: purH (NCTC13079_01290).
11) 1-(5'-Phosphoribosyl)-5-formamido-4-imidazolecarboxamide <=> IMP. IMP + H2O <=> 1-(5'-Phosphoribosyl)-5-formamido-4-imidazolecarboxamide (R01127, EC 3.5.4.10). Catalysed by phosphoribosylaminoimidazolecarboxamide formyltransferase / IMP cyclohydrolase: purH.

Methionine biosynthesis, aspartate => homoserine => methionine (module M00017, partly present):
1) L-Aspartate <=> 4-Phospho-L-aspartate. Reaction R00480 (thrA), as in step 1 of module M00018.
2) 4-Phospho-L-aspartate <=> L-Aspartate 4-semialdehyde. Reaction R02291 (asd), as in step 2 of module M00018.
3) L-Aspartate 4-semialdehyde <=> L-Homoserine. Reaction R01773 (hom), as in step 3 of module M00018. Alternatively: Reaction R01775 (hom), as in step 3 of module M00018.
4) L-Homoserine <=> O-Succinyl-L-homoserine. Succinyl-CoA + L-Homoserine <=> CoA + O-Succinyl-L-homoserine (R01777, EC 2.3.1.46). Catalysed by homoserine O-succinyltransferase/O-acetyltransferase: metA (NCTC13079_00265).
5) O-Succinyl-L-homoserine <=> L-Cystathionine. Reaction R03260. No gene is listed for this step.
6) From the product of step 3: L-Homoserine <=> O-Phospho-L-homoserine. Reaction R01771 (thrB), as in step 4 of module M00018.
7) O-Phospho-L-homoserine <=> L-Cystathionine. Reaction R13363. No gene is listed for this step.
8) L-Cystathionine <=> L-Homocysteine. Reaction R01286. No gene is listed for this step.
9) L-Homocysteine <=> L-Methionine. 5-Methyltetrahydrofolate + L-Homocysteine <=> Tetrahydrofolate + L-Methionine (R00946, EC 2.1.1.13). Catalysed by 5-methyltetrahydrofolate--homocysteine methyltransferase: metH (NCTC13079_01095). Alternatively: 5-Methyltetrahydropteroyltri-L-glutamate + L-Homocysteine <=> Tetrahydropteroyltri-L-glutamate + L-Methionine (R04405, EC 2.1.1.14). Catalysed by 5-methyltetrahydropteroyltriglutamate--homocysteine methyltransferase: metE (NCTC13079_01326).

Cobalamin biosynthesis, cobyrinate a,c-diamide => cobalamin (module M00122, partly present):
1) Cob(II)yrinate a,c diamide <=> Adenosyl cobyrinate a,c diamide. Reaction R12184. No gene is listed for this step.
2) Adenosyl cobyrinate a,c diamide <=> Adenosyl cobyrinate hexaamide. Adenosyl cobyrinate a,c diamide + 4 L-Glutamine + 4 ATP + 4 H2O <=> Adenosyl cobyrinate hexaamide + 4 L-Glutamate + 4 Orthophosphate + 4 ADP (R05225, EC 6.3.5.10). Catalysed by adenosylcobyric acid synthase: cobQ (NCTC13079_00949).
3) Adenosyl cobyrinate hexaamide <=> Adenosyl cobinamide. ATP + Adenosyl cobyrinate hexaamide + (R)-1-Aminopropan-2-ol <=> ADP + Orthophosphate + Adenosyl cobinamide (R07302, EC 6.3.1.10). Catalysed by adenosylcobinamide-phosphate synthase: NCTC13079_00683.
4) Adenosyl cobinamide <=> Adenosyl cobinamide phosphate. Adenosyl cobinamide + ATP <=> Adenosyl cobinamide phosphate + ADP (R05221, EC 2.7.1.156). Catalysed by adenosylcobinamide kinase / adenosylcobinamide-phosphate guanylyltransferase: cobU (NCTC13079_00696). Alternatively: Adenosyl cobinamide + GTP <=> Adenosyl cobinamide phosphate + GDP (R06558, EC 2.7.1.156). Catalysed by adenosylcobinamide kinase / adenosylcobinamide-phosphate guanylyltransferase: cobU.
  Alternative to steps 3-4: Adenosyl cobyrinate hexaamide <=> Adenosyl cobinamide phosphate. Adenosyl cobyrinate hexaamide + D-1-Aminopropan-2-ol O-phosphate + ATP <=> Adenosyl cobinamide phosphate + ADP + Orthophosphate (R06529, EC 6.3.1.10). Catalysed by adenosylcobinamide-phosphate synthase: NCTC13079_00683.
5) Adenosyl cobinamide phosphate <=> Adenosine-GDP-cobinamide. Adenosyl cobinamide phosphate + GTP <=> Adenosine-GDP-cobinamide + Diphosphate (R05222, EC 2.7.7.62). Catalysed by adenosylcobinamide kinase / adenosylcobinamide-phosphate guanylyltransferase: cobU.
6) New starting compound: Dimethylbenzimidazole <=> N1-(5-Phospho-alpha-D-ribosyl)-5,6-dimethylbenzimidazole. Nicotinate D-ribonucleotide + Dimethylbenzimidazole <=> Nicotinate + N1-(5-Phospho-alpha-D-ribosyl)-5,6-dimethylbenzimidazole + H+ (R04148, EC 2.4.2.21). Catalysed by nicotinate-nucleotide--dimethylbenzimidazole phosphoribosyltransferase: cobT (NCTC13079_00695).
7) N1-(5-Phospho-alpha-D-ribosyl)-5,6-dimethylbenzimidazole <=> alpha-Ribazole. Reaction R04594. No gene is listed for this step.
8) Adenosine-GDP-cobinamide + alpha-Ribazole <=> Cobamide coenzyme. Cobamide coenzyme + GMP <=> Adenosine-GDP-cobinamide + alpha-Ribazole (R05223, EC 2.7.8.26). Catalysed by adenosylcobinamide-GDP ribazoletransferase: NCTC13079_00697.

Thiamine biosynthesis, prokaryotes, AIR (+ DXP/tyrosine) => TMP/TPP (module M00127, partly present):
1) Sulfur-carrier protein <=> Adenylyl-[sulfur-carrier protein]. Sulfur-carrier protein + ATP <=> Adenylyl-[sulfur-carrier protein] + Diphosphate (R07459, EC 2.7.7.73). Catalysed by sulfur carrier protein ThiS adenylyltransferase: moeZ_2 (NCTC13079_01345).
2) Adenylyl-[sulfur-carrier protein] <=> Thiocarboxy-[sulfur-carrier protein]. [Enzyme]-S-sulfanylcysteine + Adenylyl-[sulfur-carrier protein] + Reduced acceptor <=> AMP + Thiocarboxy-[sulfur-carrier protein] + [Enzyme]-cysteine + Acceptor (R07461, EC 2.8.1.4). Catalysed by tRNA uracil 4-sulfurtransferase: thiI (NCTC13079_00468).
3) New starting compound: L-Tyrosine <=> Iminoglycine. L-Tyrosine + S-Adenosyl-L-methionine + Reduced acceptor <=> Iminoglycine + 4-Cresol + 5'-Deoxyadenosine + L-Methionine + Acceptor (R10246, EC 4.1.99.19). Catalysed by 2-iminoacetate synthase: thiH_2 (NCTC13079_00531), thiH_3 (NCTC13079_01343).
4) 1-Deoxy-D-xylulose 5-phosphate + Iminoglycine + Thiocarboxy-[sulfur-carrier protein] <=> 2-[(2R,5Z)-2-Carboxy-4-methylthiazol-5(2H)-ylidene]ethyl phosphate. 1-Deoxy-D-xylulose 5-phosphate + Iminoglycine + Thiocarboxy-[sulfur-carrier protein] <=> 2-[(2R,5Z)-2-Carboxy-4-methylthiazol-5(2H)-ylidene]ethyl phosphate + Sulfur-carrier protein + 2 H2O (R10247, EC 2.8.1.10). Catalysed by thiazole synthase: thiG (NCTC13079_01344).
5) 2-[(2R,5Z)-2-Carboxy-4-methylthiazol-5(2H)-ylidene]ethyl phosphate <=> 2-(2-Carboxy-4-methylthiazol-5-yl)ethyl phosphate. Reaction R09977. No gene is listed for this step.
6) New starting compound: Aminoimidazole ribotide <=> 4-Amino-2-methyl-5-(phosphooxymethyl)pyrimidine. Aminoimidazole ribotide + S-Adenosyl-L-methionine <=> 4-Amino-2-methyl-5-(phosphooxymethyl)pyrimidine + 5'-Deoxyadenosine + L-Methionine + Formate + CO (R03472, EC 4.1.99.17). Catalysed by phosphomethylpyrimidine synthase: thiC (NCTC13079_01336).
7) 4-Amino-2-methyl-5-(phosphooxymethyl)pyrimidine <=> 4-Amino-5-hydroxymethyl-2-methylpyrimidine diphosphate. Reaction R04509 (thiD), as in step 3 of module M00899.
8) 4-Amino-5-hydroxymethyl-2-methylpyrimidine diphosphate + 2-(2-Carboxy-4-methylthiazol-5-yl)ethyl phosphate <=> Thiamin monophosphate. 4-Amino-5-hydroxymethyl-2-methylpyrimidine diphosphate + 2-(2-Carboxy-4-methylthiazol-5-yl)ethyl phosphate <=> Thiamin monophosphate + Diphosphate + CO2 (R10712, EC 2.5.1.3). Catalysed by thiamine-phosphate pyrophosphorylase: thiE_1, thiE_2.
9) Thiamin monophosphate <=> Thiamin diphosphate. Reaction R00617. No gene is listed for this step.

C5 isoprenoid biosynthesis, non-mevalonate pathway (module M00096, partly present):
1) D-Glyceraldehyde 3-phosphate + Pyruvate <=> 1-Deoxy-D-xylulose 5-phosphate. Reaction R05636. No gene is listed for this step.
2) 1-Deoxy-D-xylulose 5-phosphate <=> 2-C-Methyl-D-erythritol 4-phosphate. Reaction R05688. No gene is listed for this step.
3) 2-C-Methyl-D-erythritol 4-phosphate <=> 4-(Cytidine 5'-diphospho)-2-C-methyl-D-erythritol. 2-C-Methyl-D-erythritol 4-phosphate + CTP <=> 4-(Cytidine 5'-diphospho)-2-C-methyl-D-erythritol + Diphosphate (R05633, EC 2.7.7.60). Catalysed by 2-C-methyl-D-erythritol 4-phosphate cytidylyltransferase: ispD2 (NCTC13079_00837).
4) 4-(Cytidine 5'-diphospho)-2-C-methyl-D-erythritol <=> 2-Phospho-4-(cytidine 5'-diphospho)-2-C-methyl-D-erythritol. 4-(Cytidine 5'-diphospho)-2-C-methyl-D-erythritol + ATP <=> 2-Phospho-4-(cytidine 5'-diphospho)-2-C-methyl-D-erythritol + ADP (R05634, EC 2.7.1.148). Catalysed by 4-diphosphocytidyl-2-C-methyl-D-erythritol kinase: ispE (NCTC13079_01065).
5) 2-Phospho-4-(cytidine 5'-diphospho)-2-C-methyl-D-erythritol <=> 2-C-Methyl-D-erythritol 2,4-cyclodiphosphate. 2-Phospho-4-(cytidine 5'-diphospho)-2-C-methyl-D-erythritol <=> 2-C-Methyl-D-erythritol 2,4-cyclodiphosphate + CMP (R05637, EC 4.6.1.12). Catalysed by 2-C-methyl-D-erythritol 2,4-cyclodiphosphate synthase: ispF (NCTC13079_00836).
